Glyoxylate and dicarboxylate metabolism in Clostridium acetobutylicum EA 2018
Subsystem of AGORA2 Clostridium acetobutylicum EA 2018, a genome-scale metabolic model of Clostridium acetobutylicum EA 2018, version 2.01. It holds 4 reactions and 4 genes.

1. Phosphoglycolate Phosphatase (PGLYCP), EC 3.1.3.18
   2-phosphonatoglycolate(3-) + H2O → glycolate + phosphate  (cytosol)
   Genes: CEA_RS02305

2. L(+)-tartrate dehydratase (TARTD), EC 4.2.1.32
   L-tartrate → H2O + Oxaloacetate  (cytosol)
   Genes: CEA_RS15800 or CEA_RS15805

3. tartronate semialdehyde reductase irreversible (TRSAR)
   2-Hydroxy-3-oxopropanoate + H+ + NADH → D-glycerate + NAD+  (cytosol)
   Genes: CEA_RS17125

4. tartronate semialdehyde reductase, NADP (TRSARry), EC 1.1.1.60
   2-Hydroxy-3-oxopropanoate + H+ + NADPH ⇌ D-glycerate + NADP+  (cytosol)
   Genes: CEA_RS17125